# Degradation of aromatic compounds - Cellulomonas sp. JZ18
KEGG pathway cej01220
Organism: Cellulomonas sp. JZ18 (Prokaryotes > Bacteria > Actinomycetota > Cellulomonas)
Genes are placed on KEGG's reference pathway by orthology. The organism may not use every step.
Only part of this genome's gene assignments is listed here.
Class: Pathway map

Microorganisms are known to be capable of degrading diverse chemical substances including man-made chemicals in the environment that are mostly aromatic compounds. This diagram illustrates combination patterns of reaction modules for biodegradation of aromatic compounds, consisting of three main types of ring dihydroxylation modules, followed by meta- or ortho-cleavage modules, together with an optional preprocessing module for converting methyl group to carboxyl group on the aromatic ring.

Reactions:
- Acetaldehyde => Acetyl-CoA. Acetaldehyde + CoA + NAD+ <=> Acetyl-CoA + NADH + H+ (R00228, EC 1.2.1.10). Catalysed by acetaldehyde dehydrogenase / alcohol dehydrogenase: adhE (GC089_13445).
- 1-Hydroxymethylnaphthalene => 1-Naphthaldehyde. 1-Hydroxymethylnaphthalene + NAD+ <=> 1-Naphthaldehyde + NADH + H+ (R06917, EC 1.1.1.1). Catalysed by acetaldehyde dehydrogenase / alcohol dehydrogenase: adhE.
- (2-Naphthyl)methanol => 2-Naphthaldehyde. (2-Naphthyl)methanol + NAD+ <=> 2-Naphthaldehyde + NADH + H+ (R06927, EC 1.1.1.1). Catalysed by acetaldehyde dehydrogenase / alcohol dehydrogenase: adhE.
